Transport in an organism or community that the file does not name (part 105 of 111)
Subsystem of modelKMX_Inulinase (edkerk/pcSecYeastSpecies), a genome-scale metabolic model of an organism or community that the file does not name. It holds 21474 reactions and 269 genes.
The model file names no subsystems; reactions are grouped by the subsystem or pathway that their identifiers have in BiGG, VMH, KEGG or MetaCyc, so a group may be only a fragment of its pathway.

19679. symport: H+, myo-inositol [e]<=>[c] (r_1382_7_rvs)
   H+ [cytoplasm] + myo-inositol [cytoplasm] -> H+ [extracellular] + myo-inositol [extracellular]
   Genes: KLMA_70003

19680. symport: H+, myo-inositol [e]<=>[c] (r_1382_8_fwd)
   H+ [extracellular] + myo-inositol [extracellular] -> H+ [cytoplasm] + myo-inositol [cytoplasm]
   Genes: KLMA_80273

19681. symport: H+, myo-inositol [e]<=>[c] (r_1382_8_rvs)
   H+ [cytoplasm] + myo-inositol [cytoplasm] -> H+ [extracellular] + myo-inositol [extracellular]
   Genes: KLMA_80273

19682. symport: H+, myo-inositol [e]<=>[c] (r_1382_9_fwd)
   H+ [extracellular] + myo-inositol [extracellular] -> H+ [cytoplasm] + myo-inositol [cytoplasm]
   Genes: KLMA_50360

19683. symport: H+, myo-inositol [e]<=>[c] (r_1382_9_rvs)
   H+ [cytoplasm] + myo-inositol [cytoplasm] -> H+ [extracellular] + myo-inositol [extracellular]
   Genes: KLMA_50360

19684. diffusion: myo-inositol [e]<=>[c] (r_1671_1_fwd)
   myo-inositol [extracellular] -> myo-inositol [cytoplasm]
   Genes: KLMA_20830

19685. diffusion: myo-inositol [e]<=>[c] (r_1671_1_rvs)
   myo-inositol [cytoplasm] -> myo-inositol [extracellular]
   Genes: KLMA_20830

19686. diffusion: myo-inositol [e]<=>[c] (r_1671_2_fwd)
   myo-inositol [extracellular] -> myo-inositol [cytoplasm]
   Genes: KLMA_30010

19687. diffusion: myo-inositol [e]<=>[c] (r_1671_2_rvs)
   myo-inositol [cytoplasm] -> myo-inositol [extracellular]
   Genes: KLMA_30010

19688. diffusion: myo-inositol [e]<=>[c] (r_1671_3_fwd)
   myo-inositol [extracellular] -> myo-inositol [cytoplasm]
   Genes: KLMA_30728

19689. diffusion: myo-inositol [e]<=>[c] (r_1671_3_rvs)
   myo-inositol [cytoplasm] -> myo-inositol [extracellular]
   Genes: KLMA_30728

19690. diffusion: myo-inositol [e]<=>[c] (r_1671_4_fwd)
   myo-inositol [extracellular] -> myo-inositol [cytoplasm]
   Genes: KLMA_80005

19691. diffusion: myo-inositol [e]<=>[c] (r_1671_4_rvs)
   myo-inositol [cytoplasm] -> myo-inositol [extracellular]
   Genes: KLMA_80005

19692. symport: H+, potassium [e]<=>[c] (r_1385_fwd)
   H+ [extracellular] + potassium [extracellular] -> H+ [cytoplasm] + potassium [cytoplasm]
   Genes: KLMA_60036

19693. symport: H+, potassium [e]<=>[c] (r_1385_rvs)
   H+ [cytoplasm] + potassium [cytoplasm] -> H+ [extracellular] + potassium [extracellular]
   Genes: KLMA_60036

19694. symport: H+, pyridoxal [e]=>[c] (r_1386_1)
   H+ [extracellular] + pyridoxal [extracellular] -> H+ [cytoplasm] + pyridoxal [cytoplasm]
   Genes: KLMA_10836

19695. antiport: H+ vs pyridoxal [e]<=>[c] (r_1487_1_fwd)
   H+ [extracellular] + pyridoxal [cytoplasm] -> H+ [cytoplasm] + pyridoxal [extracellular]
   Genes: KLMA_80071

19696. symport: H+, pyridoxal [e]=>[c] (r_1386_2)
   H+ [extracellular] + pyridoxal [extracellular] -> H+ [cytoplasm] + pyridoxal [cytoplasm]
   Genes: KLMA_70007

19697. antiport: H+ vs pyridoxal [e]<=>[c] (r_1487_2_fwd)
   H+ [extracellular] + pyridoxal [cytoplasm] -> H+ [cytoplasm] + pyridoxal [extracellular]
   Genes: KLMA_40096

19698. symport: H+, pyridoxal [e]=>[c] (r_1386_3)
   H+ [extracellular] + pyridoxal [extracellular] -> H+ [cytoplasm] + pyridoxal [cytoplasm]
   Genes: KLMA_70186

19699. antiport: H+ vs pyridoxal [e]<=>[c] (r_1487_3_fwd)
   H+ [extracellular] + pyridoxal [cytoplasm] -> H+ [cytoplasm] + pyridoxal [extracellular]
   Genes: KLMA_20544

19700. symport: H+, pyridoxal [e]=>[c] (r_1386_4)
   H+ [extracellular] + pyridoxal [extracellular] -> H+ [cytoplasm] + pyridoxal [cytoplasm]
   Genes: KLMA_70462

19701. symport: H+, pyridoxal [e]=>[c] (r_1386_5)
   H+ [extracellular] + pyridoxal [extracellular] -> H+ [cytoplasm] + pyridoxal [cytoplasm]
   Genes: KLMA_80427

19702. symport: H+, pyridoxal [e]=>[c] (r_1386_6)
   H+ [extracellular] + pyridoxal [extracellular] -> H+ [cytoplasm] + pyridoxal [cytoplasm]
   Genes: KLMA_20490

19703. antiport: H+ vs pyridoxal [e]<=>[c] (r_1487_1_rvs)
   H+ [cytoplasm] + pyridoxal [extracellular] -> H+ [extracellular] + pyridoxal [cytoplasm]
   Genes: KLMA_80071

19704. antiport: H+ vs pyridoxal [e]<=>[c] (r_1487_2_rvs)
   H+ [cytoplasm] + pyridoxal [extracellular] -> H+ [extracellular] + pyridoxal [cytoplasm]
   Genes: KLMA_40096

19705. antiport: H+ vs pyridoxal [e]<=>[c] (r_1487_3_rvs)
   H+ [cytoplasm] + pyridoxal [extracellular] -> H+ [extracellular] + pyridoxal [cytoplasm]
   Genes: KLMA_20544

19706. symport: H+, pyridoxal [e]=>[c] (r_1387_1)
   H+ [extracellular] + pyridoxine [extracellular] -> H+ [cytoplasm] + pyridoxine [cytoplasm]
   Genes: KLMA_10836

19707. antiport: H+ vs pyridoxine [e]<=>[c] (r_1488_1_fwd)
   H+ [extracellular] + pyridoxine [cytoplasm] -> H+ [cytoplasm] + pyridoxine [extracellular]
   Genes: KLMA_80071

19708. symport: H+, pyridoxal [e]=>[c] (r_1387_2)
   H+ [extracellular] + pyridoxine [extracellular] -> H+ [cytoplasm] + pyridoxine [cytoplasm]
   Genes: KLMA_70007

19709. antiport: H+ vs pyridoxine [e]<=>[c] (r_1488_2_fwd)
   H+ [extracellular] + pyridoxine [cytoplasm] -> H+ [cytoplasm] + pyridoxine [extracellular]
   Genes: KLMA_40096

19710. symport: H+, pyridoxal [e]=>[c] (r_1387_3)
   H+ [extracellular] + pyridoxine [extracellular] -> H+ [cytoplasm] + pyridoxine [cytoplasm]
   Genes: KLMA_70186

19711. antiport: H+ vs pyridoxine [e]<=>[c] (r_1488_3_fwd)
   H+ [extracellular] + pyridoxine [cytoplasm] -> H+ [cytoplasm] + pyridoxine [extracellular]
   Genes: KLMA_20544

19712. symport: H+, pyridoxal [e]=>[c] (r_1387_4)
   H+ [extracellular] + pyridoxine [extracellular] -> H+ [cytoplasm] + pyridoxine [cytoplasm]
   Genes: KLMA_70462

19713. symport: H+, pyridoxal [e]=>[c] (r_1387_5)
   H+ [extracellular] + pyridoxine [extracellular] -> H+ [cytoplasm] + pyridoxine [cytoplasm]
   Genes: KLMA_80427

19714. symport: H+, pyridoxal [e]=>[c] (r_1387_6)
   H+ [extracellular] + pyridoxine [extracellular] -> H+ [cytoplasm] + pyridoxine [cytoplasm]
   Genes: KLMA_20490

19715. antiport: H+ vs pyridoxine [e]<=>[c] (r_1488_1_rvs)
   H+ [cytoplasm] + pyridoxine [extracellular] -> H+ [extracellular] + pyridoxine [cytoplasm]
   Genes: KLMA_80071

19716. antiport: H+ vs pyridoxine [e]<=>[c] (r_1488_2_rvs)
   H+ [cytoplasm] + pyridoxine [extracellular] -> H+ [extracellular] + pyridoxine [cytoplasm]
   Genes: KLMA_40096

19717. antiport: H+ vs pyridoxine [e]<=>[c] (r_1488_3_rvs)
   H+ [cytoplasm] + pyridoxine [extracellular] -> H+ [extracellular] + pyridoxine [cytoplasm]
   Genes: KLMA_20544

19718. symport: H+, pyruvate [c]<=>[m] (r_1388_fwd)
   H+ [cytoplasm] + pyruvate [cytoplasm] -> H+ [mitochondrion] + pyruvate [mitochondrion]
   Genes: KLMA_60370

19719. symport: H+, pyruvate [c]<=>[m] (r_1388_rvs)
   H+ [mitochondrion] + pyruvate [mitochondrion] -> H+ [cytoplasm] + pyruvate [cytoplasm]
   Genes: KLMA_60370

19720. symport: H+, pyruvate [e]<=>[c] (r_1389_1_rvs)
   H+ [cytoplasm] + pyruvate [cytoplasm] -> H+ [extracellular] + pyruvate [extracellular]
   Genes: KLMA_20258

19721. symport: H+, pyruvate [e]<=>[c] (r_1389_1_fwd)
   H+ [extracellular] + pyruvate [extracellular] -> H+ [cytoplasm] + pyruvate [cytoplasm]
   Genes: KLMA_20258

19722. symport: H+, pyruvate [e]<=>[c] (r_1389_2_rvs)
   H+ [cytoplasm] + pyruvate [cytoplasm] -> H+ [extracellular] + pyruvate [extracellular]
   Genes: KLMA_60073

19723. symport: H+, pyruvate [e]<=>[c] (r_1389_2_fwd)
   H+ [extracellular] + pyruvate [extracellular] -> H+ [cytoplasm] + pyruvate [cytoplasm]
   Genes: KLMA_60073

19724. symport: H+, pyruvate [e]<=>[c] (r_1389_3_rvs)
   H+ [cytoplasm] + pyruvate [cytoplasm] -> H+ [extracellular] + pyruvate [extracellular]
   Genes: KLMA_10295

19725. symport: H+, pyruvate [e]<=>[c] (r_1389_3_fwd)
   H+ [extracellular] + pyruvate [extracellular] -> H+ [cytoplasm] + pyruvate [cytoplasm]
   Genes: KLMA_10295

19726. symport: H+, pyruvate [e]<=>[c] (r_1389_4_rvs)
   H+ [cytoplasm] + pyruvate [cytoplasm] -> H+ [extracellular] + pyruvate [extracellular]
   Genes: KLMA_30310

19727. symport: H+, pyruvate [e]<=>[c] (r_1389_4_fwd)
   H+ [extracellular] + pyruvate [extracellular] -> H+ [cytoplasm] + pyruvate [cytoplasm]
   Genes: KLMA_30310

19728. symport: H+, pyruvate [e]<=>[c] (r_1389_5_rvs)
   H+ [cytoplasm] + pyruvate [cytoplasm] -> H+ [extracellular] + pyruvate [extracellular]
   Genes: KLMA_70459

19729. symport: H+, pyruvate [e]<=>[c] (r_1389_5_fwd)
   H+ [extracellular] + pyruvate [extracellular] -> H+ [cytoplasm] + pyruvate [cytoplasm]
   Genes: KLMA_70459

19730. diffusion: pyruvate [e]<=>[c] (r_1702_1_fwd)
   pyruvate [cytoplasm] -> pyruvate [extracellular]
   Genes: KLMA_20691

19731. diffusion: pyruvate [e]<=>[c] (r_1702_1_rvs)
   pyruvate [extracellular] -> pyruvate [cytoplasm]
   Genes: KLMA_20691

19732. diffusion: pyruvate [e]<=>[c] (r_1702_2_fwd)
   pyruvate [cytoplasm] -> pyruvate [extracellular]
   Genes: KLMA_60040

19733. diffusion: pyruvate [e]<=>[c] (r_1702_2_rvs)
   pyruvate [extracellular] -> pyruvate [cytoplasm]
   Genes: KLMA_60040

19734. diffusion: pyruvate [e]<=>[c] (r_1702_3_fwd)
   pyruvate [cytoplasm] -> pyruvate [extracellular]
   Genes: KLMA_20459

19735. diffusion: pyruvate [e]<=>[c] (r_1702_3_rvs)
   pyruvate [extracellular] -> pyruvate [cytoplasm]
   Genes: KLMA_20459

19736. diffusion: pyruvate [e]<=>[c] (r_1702_4_fwd)
   pyruvate [cytoplasm] -> pyruvate [extracellular]
   Genes: KLMA_80367

19737. diffusion: pyruvate [e]<=>[c] (r_1702_4_rvs)
   pyruvate [extracellular] -> pyruvate [cytoplasm]
   Genes: KLMA_80367

19738. diffusion: pyruvate [e]<=>[c] (r_1702_5_fwd)
   pyruvate [cytoplasm] -> pyruvate [extracellular]
   Genes: KLMA_50592

19739. diffusion: pyruvate [e]<=>[c] (r_1702_5_rvs)
   pyruvate [extracellular] -> pyruvate [cytoplasm]
   Genes: KLMA_50592

19740. diffusion: pyruvate [e]<=>[c] (r_1702_6_fwd)
   pyruvate [cytoplasm] -> pyruvate [extracellular]
   Genes: KLMA_10712

19741. diffusion: pyruvate [e]<=>[c] (r_1702_6_rvs)
   pyruvate [extracellular] -> pyruvate [cytoplasm]
   Genes: KLMA_10712

19742. diffusion: pyruvate [e]<=>[c] (r_1702_7_fwd)
   pyruvate [cytoplasm] -> pyruvate [extracellular]
   Genes: KLMA_50274

19743. diffusion: pyruvate [e]<=>[c] (r_1702_7_rvs)
   pyruvate [extracellular] -> pyruvate [cytoplasm]
   Genes: KLMA_50274

19744. symport: H+, ribitol [e]<=>[c] (r_1390_10_fwd)
   H+ [extracellular] + ribitol [extracellular] -> H+ [cytoplasm] + ribitol [cytoplasm]
   Genes: KLMA_50362

19745. symport: H+, ribitol [e]<=>[c] (r_1390_10_rvs)
   H+ [cytoplasm] + ribitol [cytoplasm] -> H+ [extracellular] + ribitol [extracellular]
   Genes: KLMA_50362

19746. symport: H+, ribitol [e]<=>[c] (r_1390_11_fwd)
   H+ [extracellular] + ribitol [extracellular] -> H+ [cytoplasm] + ribitol [cytoplasm]
   Genes: KLMA_20402

19747. symport: H+, ribitol [e]<=>[c] (r_1390_11_rvs)
   H+ [cytoplasm] + ribitol [cytoplasm] -> H+ [extracellular] + ribitol [extracellular]
   Genes: KLMA_20402

19748. symport: H+, ribitol [e]<=>[c] (r_1390_12_fwd)
   H+ [extracellular] + ribitol [extracellular] -> H+ [cytoplasm] + ribitol [cytoplasm]
   Genes: KLMA_20580

19749. symport: H+, ribitol [e]<=>[c] (r_1390_12_rvs)
   H+ [cytoplasm] + ribitol [cytoplasm] -> H+ [extracellular] + ribitol [extracellular]
   Genes: KLMA_20580

19750. symport: H+, ribitol [e]<=>[c] (r_1390_13_fwd)
   H+ [extracellular] + ribitol [extracellular] -> H+ [cytoplasm] + ribitol [cytoplasm]
   Genes: KLMA_70050

19751. symport: H+, ribitol [e]<=>[c] (r_1390_13_rvs)
   H+ [cytoplasm] + ribitol [cytoplasm] -> H+ [extracellular] + ribitol [extracellular]
   Genes: KLMA_70050

19752. symport: H+, ribitol [e]<=>[c] (r_1390_14_fwd)
   H+ [extracellular] + ribitol [extracellular] -> H+ [cytoplasm] + ribitol [cytoplasm]
   Genes: KLMA_20830

19753. symport: H+, ribitol [e]<=>[c] (r_1390_14_rvs)
   H+ [cytoplasm] + ribitol [cytoplasm] -> H+ [extracellular] + ribitol [extracellular]
   Genes: KLMA_20830

19754. symport: H+, ribitol [e]<=>[c] (r_1390_15_fwd)
   H+ [extracellular] + ribitol [extracellular] -> H+ [cytoplasm] + ribitol [cytoplasm]
   Genes: KLMA_30010

19755. symport: H+, ribitol [e]<=>[c] (r_1390_15_rvs)
   H+ [cytoplasm] + ribitol [cytoplasm] -> H+ [extracellular] + ribitol [extracellular]
   Genes: KLMA_30010

19756. symport: H+, ribitol [e]<=>[c] (r_1390_16_fwd)
   H+ [extracellular] + ribitol [extracellular] -> H+ [cytoplasm] + ribitol [cytoplasm]
   Genes: KLMA_30728

19757. symport: H+, ribitol [e]<=>[c] (r_1390_16_rvs)
   H+ [cytoplasm] + ribitol [cytoplasm] -> H+ [extracellular] + ribitol [extracellular]
   Genes: KLMA_30728

19758. symport: H+, ribitol [e]<=>[c] (r_1390_17_fwd)
   H+ [extracellular] + ribitol [extracellular] -> H+ [cytoplasm] + ribitol [cytoplasm]
   Genes: KLMA_80005

19759. symport: H+, ribitol [e]<=>[c] (r_1390_17_rvs)
   H+ [cytoplasm] + ribitol [cytoplasm] -> H+ [extracellular] + ribitol [extracellular]
   Genes: KLMA_80005

19760. symport: H+, ribitol [e]<=>[c] (r_1390_18_fwd)
   H+ [extracellular] + ribitol [extracellular] -> H+ [cytoplasm] + ribitol [cytoplasm]
   Genes: KLMA_20638

19761. symport: H+, ribitol [e]<=>[c] (r_1390_18_rvs)
   H+ [cytoplasm] + ribitol [cytoplasm] -> H+ [extracellular] + ribitol [extracellular]
   Genes: KLMA_20638

19762. symport: H+, ribitol [e]<=>[c] (r_1390_19_fwd)
   H+ [extracellular] + ribitol [extracellular] -> H+ [cytoplasm] + ribitol [cytoplasm]
   Genes: KLMA_50363

19763. symport: H+, ribitol [e]<=>[c] (r_1390_19_rvs)
   H+ [cytoplasm] + ribitol [cytoplasm] -> H+ [extracellular] + ribitol [extracellular]
   Genes: KLMA_50363

19764. symport: H+, ribitol [e]<=>[c] (r_1390_1_fwd)
   H+ [extracellular] + ribitol [extracellular] -> H+ [cytoplasm] + ribitol [cytoplasm]
   Genes: KLMA_10545

19765. symport: H+, ribitol [e]<=>[c] (r_1390_1_rvs)
   H+ [cytoplasm] + ribitol [cytoplasm] -> H+ [extracellular] + ribitol [extracellular]
   Genes: KLMA_10545

19766. symport: H+, ribitol [e]<=>[c] (r_1390_20_fwd)
   H+ [extracellular] + ribitol [extracellular] -> H+ [cytoplasm] + ribitol [cytoplasm]
   Genes: KLMA_50364

19767. symport: H+, ribitol [e]<=>[c] (r_1390_20_rvs)
   H+ [cytoplasm] + ribitol [cytoplasm] -> H+ [extracellular] + ribitol [extracellular]
   Genes: KLMA_50364

19768. symport: H+, ribitol [e]<=>[c] (r_1390_21_fwd)
   H+ [extracellular] + ribitol [extracellular] -> H+ [cytoplasm] + ribitol [cytoplasm]
   Genes: KLMA_60507

19769. symport: H+, ribitol [e]<=>[c] (r_1390_21_rvs)
   H+ [cytoplasm] + ribitol [cytoplasm] -> H+ [extracellular] + ribitol [extracellular]
   Genes: KLMA_60507

19770. symport: H+, ribitol [e]<=>[c] (r_1390_22_fwd)
   H+ [extracellular] + ribitol [extracellular] -> H+ [cytoplasm] + ribitol [cytoplasm]
   Genes: KLMA_30607

19771. symport: H+, ribitol [e]<=>[c] (r_1390_22_rvs)
   H+ [cytoplasm] + ribitol [cytoplasm] -> H+ [extracellular] + ribitol [extracellular]
   Genes: KLMA_30607

19772. symport: H+, ribitol [e]<=>[c] (r_1390_23_fwd)
   H+ [extracellular] + ribitol [extracellular] -> H+ [cytoplasm] + ribitol [cytoplasm]
   Genes: KLMA_60180

19773. symport: H+, ribitol [e]<=>[c] (r_1390_23_rvs)
   H+ [cytoplasm] + ribitol [cytoplasm] -> H+ [extracellular] + ribitol [extracellular]
   Genes: KLMA_60180

19774. symport: H+, ribitol [e]<=>[c] (r_1390_24_fwd)
   H+ [extracellular] + ribitol [extracellular] -> H+ [cytoplasm] + ribitol [cytoplasm]
   Genes: KLMA_70145

19775. symport: H+, ribitol [e]<=>[c] (r_1390_24_rvs)
   H+ [cytoplasm] + ribitol [cytoplasm] -> H+ [extracellular] + ribitol [extracellular]
   Genes: KLMA_70145

19776. symport: H+, ribitol [e]<=>[c] (r_1390_25_fwd)
   H+ [extracellular] + ribitol [extracellular] -> H+ [cytoplasm] + ribitol [cytoplasm]
   Genes: KLMA_80101

19777. symport: H+, ribitol [e]<=>[c] (r_1390_25_rvs)
   H+ [cytoplasm] + ribitol [cytoplasm] -> H+ [extracellular] + ribitol [extracellular]
   Genes: KLMA_80101

19778. symport: H+, ribitol [e]<=>[c] (r_1390_2_fwd)
   H+ [extracellular] + ribitol [extracellular] -> H+ [cytoplasm] + ribitol [cytoplasm]
   Genes: KLMA_10546

19779. symport: H+, ribitol [e]<=>[c] (r_1390_2_rvs)
   H+ [cytoplasm] + ribitol [cytoplasm] -> H+ [extracellular] + ribitol [extracellular]
   Genes: KLMA_10546

19780. symport: H+, ribitol [e]<=>[c] (r_1390_3_fwd)
   H+ [extracellular] + ribitol [extracellular] -> H+ [cytoplasm] + ribitol [cytoplasm]
   Genes: KLMA_10547

19781. symport: H+, ribitol [e]<=>[c] (r_1390_3_rvs)
   H+ [cytoplasm] + ribitol [cytoplasm] -> H+ [extracellular] + ribitol [extracellular]
   Genes: KLMA_10547

19782. symport: H+, ribitol [e]<=>[c] (r_1390_4_fwd)
   H+ [extracellular] + ribitol [extracellular] -> H+ [cytoplasm] + ribitol [cytoplasm]
   Genes: KLMA_50032

19783. symport: H+, ribitol [e]<=>[c] (r_1390_4_rvs)
   H+ [cytoplasm] + ribitol [cytoplasm] -> H+ [extracellular] + ribitol [extracellular]
   Genes: KLMA_50032

19784. symport: H+, ribitol [e]<=>[c] (r_1390_5_fwd)
   H+ [extracellular] + ribitol [extracellular] -> H+ [cytoplasm] + ribitol [cytoplasm]
   Genes: KLMA_80389

19785. symport: H+, ribitol [e]<=>[c] (r_1390_5_rvs)
   H+ [cytoplasm] + ribitol [cytoplasm] -> H+ [extracellular] + ribitol [extracellular]
   Genes: KLMA_80389

19786. symport: H+, ribitol [e]<=>[c] (r_1390_6_fwd)
   H+ [extracellular] + ribitol [extracellular] -> H+ [cytoplasm] + ribitol [cytoplasm]
   Genes: KLMA_70003

19787. symport: H+, ribitol [e]<=>[c] (r_1390_6_rvs)
   H+ [cytoplasm] + ribitol [cytoplasm] -> H+ [extracellular] + ribitol [extracellular]
   Genes: KLMA_70003

19788. symport: H+, ribitol [e]<=>[c] (r_1390_7_fwd)
   H+ [extracellular] + ribitol [extracellular] -> H+ [cytoplasm] + ribitol [cytoplasm]
   Genes: KLMA_80273

19789. symport: H+, ribitol [e]<=>[c] (r_1390_7_rvs)
   H+ [cytoplasm] + ribitol [cytoplasm] -> H+ [extracellular] + ribitol [extracellular]
   Genes: KLMA_80273

19790. symport: H+, ribitol [e]<=>[c] (r_1390_8_fwd)
   H+ [extracellular] + ribitol [extracellular] -> H+ [cytoplasm] + ribitol [cytoplasm]
   Genes: KLMA_50360

19791. symport: H+, ribitol [e]<=>[c] (r_1390_8_rvs)
   H+ [cytoplasm] + ribitol [cytoplasm] -> H+ [extracellular] + ribitol [extracellular]
   Genes: KLMA_50360

19792. symport: H+, ribitol [e]<=>[c] (r_1390_9_fwd)
   H+ [extracellular] + ribitol [extracellular] -> H+ [cytoplasm] + ribitol [cytoplasm]
   Genes: KLMA_50361

19793. symport: H+, ribitol [e]<=>[c] (r_1390_9_rvs)
   H+ [cytoplasm] + ribitol [cytoplasm] -> H+ [extracellular] + ribitol [extracellular]
   Genes: KLMA_50361

19794. symport: H+, sucrose [e]<=>[c] (r_1392_10_fwd)
   sucrose [extracellular] + H+ [extracellular] -> H+ [cytoplasm] + sucrose [cytoplasm]
   Genes: KLMA_50362

19795. symport: H+, sucrose [e]<=>[c] (r_1392_10_rvs)
   H+ [cytoplasm] + sucrose [cytoplasm] -> sucrose [extracellular] + H+ [extracellular]
   Genes: KLMA_50362

19796. symport: H+, sucrose [e]<=>[c] (r_1392_11_fwd)
   sucrose [extracellular] + H+ [extracellular] -> H+ [cytoplasm] + sucrose [cytoplasm]
   Genes: KLMA_20580

19797. symport: H+, sucrose [e]<=>[c] (r_1392_11_rvs)
   H+ [cytoplasm] + sucrose [cytoplasm] -> sucrose [extracellular] + H+ [extracellular]
   Genes: KLMA_20580

19798. symport: H+, sucrose [e]<=>[c] (r_1392_12_fwd)
   sucrose [extracellular] + H+ [extracellular] -> H+ [cytoplasm] + sucrose [cytoplasm]
   Genes: KLMA_20638

19799. symport: H+, sucrose [e]<=>[c] (r_1392_12_rvs)
   H+ [cytoplasm] + sucrose [cytoplasm] -> sucrose [extracellular] + H+ [extracellular]
   Genes: KLMA_20638

19800. symport: H+, sucrose [e]<=>[c] (r_1392_13_fwd)
   sucrose [extracellular] + H+ [extracellular] -> H+ [cytoplasm] + sucrose [cytoplasm]
   Genes: KLMA_50363

19801. symport: H+, sucrose [e]<=>[c] (r_1392_13_rvs)
   H+ [cytoplasm] + sucrose [cytoplasm] -> sucrose [extracellular] + H+ [extracellular]
   Genes: KLMA_50363

19802. symport: H+, sucrose [e]<=>[c] (r_1392_14_fwd)
   sucrose [extracellular] + H+ [extracellular] -> H+ [cytoplasm] + sucrose [cytoplasm]
   Genes: KLMA_50364

19803. symport: H+, sucrose [e]<=>[c] (r_1392_14_rvs)
   H+ [cytoplasm] + sucrose [cytoplasm] -> sucrose [extracellular] + H+ [extracellular]
   Genes: KLMA_50364

19804. symport: H+, sucrose [e]<=>[c] (r_1392_15_fwd)
   sucrose [extracellular] + H+ [extracellular] -> H+ [cytoplasm] + sucrose [cytoplasm]
   Genes: KLMA_60507

19805. symport: H+, sucrose [e]<=>[c] (r_1392_15_rvs)
   H+ [cytoplasm] + sucrose [cytoplasm] -> sucrose [extracellular] + H+ [extracellular]
   Genes: KLMA_60507

19806. symport: H+, sucrose [e]<=>[c] (r_1392_16_fwd)
   sucrose [extracellular] + H+ [extracellular] -> H+ [cytoplasm] + sucrose [cytoplasm]
   Genes: KLMA_80101

19807. symport: H+, sucrose [e]<=>[c] (r_1392_16_rvs)
   H+ [cytoplasm] + sucrose [cytoplasm] -> sucrose [extracellular] + H+ [extracellular]
   Genes: KLMA_80101

19808. symport: H+, sucrose [e]<=>[c] (r_1392_1_fwd)
   sucrose [extracellular] + H+ [extracellular] -> H+ [cytoplasm] + sucrose [cytoplasm]
   Genes: KLMA_10545

19809. symport: H+, sucrose [e]<=>[c] (r_1392_1_rvs)
   H+ [cytoplasm] + sucrose [cytoplasm] -> sucrose [extracellular] + H+ [extracellular]
   Genes: KLMA_10545

19810. symport: H+, sucrose [e]<=>[c] (r_1392_2_fwd)
   sucrose [extracellular] + H+ [extracellular] -> H+ [cytoplasm] + sucrose [cytoplasm]
   Genes: KLMA_10546

19811. symport: H+, sucrose [e]<=>[c] (r_1392_2_rvs)
   H+ [cytoplasm] + sucrose [cytoplasm] -> sucrose [extracellular] + H+ [extracellular]
   Genes: KLMA_10546

19812. symport: H+, sucrose [e]<=>[c] (r_1392_3_fwd)
   sucrose [extracellular] + H+ [extracellular] -> H+ [cytoplasm] + sucrose [cytoplasm]
   Genes: KLMA_10547

19813. symport: H+, sucrose [e]<=>[c] (r_1392_3_rvs)
   H+ [cytoplasm] + sucrose [cytoplasm] -> sucrose [extracellular] + H+ [extracellular]
   Genes: KLMA_10547

19814. symport: H+, sucrose [e]<=>[c] (r_1392_4_fwd)
   sucrose [extracellular] + H+ [extracellular] -> H+ [cytoplasm] + sucrose [cytoplasm]
   Genes: KLMA_50032

19815. symport: H+, sucrose [e]<=>[c] (r_1392_4_rvs)
   H+ [cytoplasm] + sucrose [cytoplasm] -> sucrose [extracellular] + H+ [extracellular]
   Genes: KLMA_50032

19816. symport: H+, sucrose [e]<=>[c] (r_1392_5_fwd)
   sucrose [extracellular] + H+ [extracellular] -> H+ [cytoplasm] + sucrose [cytoplasm]
   Genes: KLMA_80389

19817. symport: H+, sucrose [e]<=>[c] (r_1392_5_rvs)
   H+ [cytoplasm] + sucrose [cytoplasm] -> sucrose [extracellular] + H+ [extracellular]
   Genes: KLMA_80389

19818. symport: H+, sucrose [e]<=>[c] (r_1392_6_fwd)
   sucrose [extracellular] + H+ [extracellular] -> H+ [cytoplasm] + sucrose [cytoplasm]
   Genes: KLMA_70003

19819. symport: H+, sucrose [e]<=>[c] (r_1392_6_rvs)
   H+ [cytoplasm] + sucrose [cytoplasm] -> sucrose [extracellular] + H+ [extracellular]
   Genes: KLMA_70003

19820. symport: H+, sucrose [e]<=>[c] (r_1392_7_fwd)
   sucrose [extracellular] + H+ [extracellular] -> H+ [cytoplasm] + sucrose [cytoplasm]
   Genes: KLMA_80273

19821. symport: H+, sucrose [e]<=>[c] (r_1392_7_rvs)
   H+ [cytoplasm] + sucrose [cytoplasm] -> sucrose [extracellular] + H+ [extracellular]
   Genes: KLMA_80273

19822. symport: H+, sucrose [e]<=>[c] (r_1392_8_fwd)
   sucrose [extracellular] + H+ [extracellular] -> H+ [cytoplasm] + sucrose [cytoplasm]
   Genes: KLMA_50360

19823. symport: H+, sucrose [e]<=>[c] (r_1392_8_rvs)
   H+ [cytoplasm] + sucrose [cytoplasm] -> sucrose [extracellular] + H+ [extracellular]
   Genes: KLMA_50360

19824. symport: H+, sucrose [e]<=>[c] (r_1392_9_fwd)
   sucrose [extracellular] + H+ [extracellular] -> H+ [cytoplasm] + sucrose [cytoplasm]
   Genes: KLMA_50361

19825. symport: H+, sucrose [e]<=>[c] (r_1392_9_rvs)
   H+ [cytoplasm] + sucrose [cytoplasm] -> sucrose [extracellular] + H+ [extracellular]
   Genes: KLMA_50361

19826. symport: H+, trehalose [e]<=>[c] (r_1395_10_fwd)
   H+ [extracellular] + trehalose [extracellular] -> H+ [cytoplasm] + trehalose [cytoplasm]
   Genes: KLMA_20580

19827. symport: H+, trehalose [e]<=>[c] (r_1395_10_rvs)
   H+ [cytoplasm] + trehalose [cytoplasm] -> H+ [extracellular] + trehalose [extracellular]
   Genes: KLMA_20580

19828. symport: H+, trehalose [e]<=>[c] (r_1395_11_fwd)
   H+ [extracellular] + trehalose [extracellular] -> H+ [cytoplasm] + trehalose [cytoplasm]
   Genes: KLMA_20638

19829. symport: H+, trehalose [e]<=>[c] (r_1395_11_rvs)
   H+ [cytoplasm] + trehalose [cytoplasm] -> H+ [extracellular] + trehalose [extracellular]
   Genes: KLMA_20638

19830. symport: H+, trehalose [e]<=>[c] (r_1395_12_fwd)
   H+ [extracellular] + trehalose [extracellular] -> H+ [cytoplasm] + trehalose [cytoplasm]
   Genes: KLMA_50363

19831. symport: H+, trehalose [e]<=>[c] (r_1395_12_rvs)
   H+ [cytoplasm] + trehalose [cytoplasm] -> H+ [extracellular] + trehalose [extracellular]
   Genes: KLMA_50363

19832. symport: H+, trehalose [e]<=>[c] (r_1395_13_fwd)
   H+ [extracellular] + trehalose [extracellular] -> H+ [cytoplasm] + trehalose [cytoplasm]
   Genes: KLMA_50364

19833. symport: H+, trehalose [e]<=>[c] (r_1395_13_rvs)
   H+ [cytoplasm] + trehalose [cytoplasm] -> H+ [extracellular] + trehalose [extracellular]
   Genes: KLMA_50364

19834. symport: H+, trehalose [e]<=>[c] (r_1395_14_fwd)
   H+ [extracellular] + trehalose [extracellular] -> H+ [cytoplasm] + trehalose [cytoplasm]
   Genes: KLMA_60507

19835. symport: H+, trehalose [e]<=>[c] (r_1395_14_rvs)
   H+ [cytoplasm] + trehalose [cytoplasm] -> H+ [extracellular] + trehalose [extracellular]
   Genes: KLMA_60507

19836. symport: H+, trehalose [e]<=>[c] (r_1395_15_fwd)
   H+ [extracellular] + trehalose [extracellular] -> H+ [cytoplasm] + trehalose [cytoplasm]
   Genes: KLMA_80101

19837. symport: H+, trehalose [e]<=>[c] (r_1395_15_rvs)
   H+ [cytoplasm] + trehalose [cytoplasm] -> H+ [extracellular] + trehalose [extracellular]
   Genes: KLMA_80101

19838. symport: H+, trehalose [e]<=>[c] (r_1395_1_fwd)
   H+ [extracellular] + trehalose [extracellular] -> H+ [cytoplasm] + trehalose [cytoplasm]
   Genes: KLMA_10545

19839. symport: H+, trehalose [e]<=>[c] (r_1395_1_rvs)
   H+ [cytoplasm] + trehalose [cytoplasm] -> H+ [extracellular] + trehalose [extracellular]
   Genes: KLMA_10545

19840. symport: H+, trehalose [e]<=>[c] (r_1395_2_fwd)
   H+ [extracellular] + trehalose [extracellular] -> H+ [cytoplasm] + trehalose [cytoplasm]
   Genes: KLMA_10546

19841. symport: H+, trehalose [e]<=>[c] (r_1395_2_rvs)
   H+ [cytoplasm] + trehalose [cytoplasm] -> H+ [extracellular] + trehalose [extracellular]
   Genes: KLMA_10546

19842. symport: H+, trehalose [e]<=>[c] (r_1395_3_fwd)
   H+ [extracellular] + trehalose [extracellular] -> H+ [cytoplasm] + trehalose [cytoplasm]
   Genes: KLMA_10547

19843. symport: H+, trehalose [e]<=>[c] (r_1395_3_rvs)
   H+ [cytoplasm] + trehalose [cytoplasm] -> H+ [extracellular] + trehalose [extracellular]
   Genes: KLMA_10547

19844. symport: H+, trehalose [e]<=>[c] (r_1395_4_fwd)
   H+ [extracellular] + trehalose [extracellular] -> H+ [cytoplasm] + trehalose [cytoplasm]
   Genes: KLMA_50032

19845. symport: H+, trehalose [e]<=>[c] (r_1395_4_rvs)
   H+ [cytoplasm] + trehalose [cytoplasm] -> H+ [extracellular] + trehalose [extracellular]
   Genes: KLMA_50032

19846. symport: H+, trehalose [e]<=>[c] (r_1395_5_fwd)
   H+ [extracellular] + trehalose [extracellular] -> H+ [cytoplasm] + trehalose [cytoplasm]
   Genes: KLMA_80389

19847. symport: H+, trehalose [e]<=>[c] (r_1395_5_rvs)
   H+ [cytoplasm] + trehalose [cytoplasm] -> H+ [extracellular] + trehalose [extracellular]
   Genes: KLMA_80389

19848. symport: H+, trehalose [e]<=>[c] (r_1395_6_fwd)
   H+ [extracellular] + trehalose [extracellular] -> H+ [cytoplasm] + trehalose [cytoplasm]
   Genes: KLMA_70003

19849. symport: H+, trehalose [e]<=>[c] (r_1395_6_rvs)
   H+ [cytoplasm] + trehalose [cytoplasm] -> H+ [extracellular] + trehalose [extracellular]
   Genes: KLMA_70003

19850. symport: H+, trehalose [e]<=>[c] (r_1395_7_fwd)
   H+ [extracellular] + trehalose [extracellular] -> H+ [cytoplasm] + trehalose [cytoplasm]
   Genes: KLMA_50360

19851. symport: H+, trehalose [e]<=>[c] (r_1395_7_rvs)
   H+ [cytoplasm] + trehalose [cytoplasm] -> H+ [extracellular] + trehalose [extracellular]
   Genes: KLMA_50360

19852. symport: H+, trehalose [e]<=>[c] (r_1395_8_fwd)
   H+ [extracellular] + trehalose [extracellular] -> H+ [cytoplasm] + trehalose [cytoplasm]
   Genes: KLMA_50361

19853. symport: H+, trehalose [e]<=>[c] (r_1395_8_rvs)
   H+ [cytoplasm] + trehalose [cytoplasm] -> H+ [extracellular] + trehalose [extracellular]
   Genes: KLMA_50361

19854. symport: H+, trehalose [e]<=>[c] (r_1395_9_fwd)
   H+ [extracellular] + trehalose [extracellular] -> H+ [cytoplasm] + trehalose [cytoplasm]
   Genes: KLMA_50362

19855. symport: H+, trehalose [e]<=>[c] (r_1395_9_rvs)
   H+ [cytoplasm] + trehalose [cytoplasm] -> H+ [extracellular] + trehalose [extracellular]
   Genes: KLMA_50362

19856. symport: H+, xylitol [e]<=>[c] (r_1398_10_fwd)
   H+ [extracellular] + xylitol [extracellular] -> H+ [cytoplasm] + xylitol [cytoplasm]
   Genes: KLMA_50362

19857. symport: H+, xylitol [e]<=>[c] (r_1398_10_rvs)
   H+ [cytoplasm] + xylitol [cytoplasm] -> H+ [extracellular] + xylitol [extracellular]
   Genes: KLMA_50362

19858. symport: H+, xylitol [e]<=>[c] (r_1398_11_fwd)
   H+ [extracellular] + xylitol [extracellular] -> H+ [cytoplasm] + xylitol [cytoplasm]
   Genes: KLMA_20402

19859. symport: H+, xylitol [e]<=>[c] (r_1398_11_rvs)
   H+ [cytoplasm] + xylitol [cytoplasm] -> H+ [extracellular] + xylitol [extracellular]
   Genes: KLMA_20402

19860. symport: H+, xylitol [e]<=>[c] (r_1398_12_fwd)
   H+ [extracellular] + xylitol [extracellular] -> H+ [cytoplasm] + xylitol [cytoplasm]
   Genes: KLMA_20580

19861. symport: H+, xylitol [e]<=>[c] (r_1398_12_rvs)
   H+ [cytoplasm] + xylitol [cytoplasm] -> H+ [extracellular] + xylitol [extracellular]
   Genes: KLMA_20580

19862. symport: H+, xylitol [e]<=>[c] (r_1398_13_fwd)
   H+ [extracellular] + xylitol [extracellular] -> H+ [cytoplasm] + xylitol [cytoplasm]
   Genes: KLMA_70050

19863. symport: H+, xylitol [e]<=>[c] (r_1398_13_rvs)
   H+ [cytoplasm] + xylitol [cytoplasm] -> H+ [extracellular] + xylitol [extracellular]
   Genes: KLMA_70050

19864. symport: H+, xylitol [e]<=>[c] (r_1398_14_fwd)
   H+ [extracellular] + xylitol [extracellular] -> H+ [cytoplasm] + xylitol [cytoplasm]
   Genes: KLMA_20830

19865. symport: H+, xylitol [e]<=>[c] (r_1398_14_rvs)
   H+ [cytoplasm] + xylitol [cytoplasm] -> H+ [extracellular] + xylitol [extracellular]
   Genes: KLMA_20830

19866. symport: H+, xylitol [e]<=>[c] (r_1398_15_fwd)
   H+ [extracellular] + xylitol [extracellular] -> H+ [cytoplasm] + xylitol [cytoplasm]
   Genes: KLMA_30010

19867. symport: H+, xylitol [e]<=>[c] (r_1398_15_rvs)
   H+ [cytoplasm] + xylitol [cytoplasm] -> H+ [extracellular] + xylitol [extracellular]
   Genes: KLMA_30010

19868. symport: H+, xylitol [e]<=>[c] (r_1398_16_fwd)
   H+ [extracellular] + xylitol [extracellular] -> H+ [cytoplasm] + xylitol [cytoplasm]
   Genes: KLMA_30728

19869. symport: H+, xylitol [e]<=>[c] (r_1398_16_rvs)
   H+ [cytoplasm] + xylitol [cytoplasm] -> H+ [extracellular] + xylitol [extracellular]
   Genes: KLMA_30728

19870. symport: H+, xylitol [e]<=>[c] (r_1398_17_fwd)
   H+ [extracellular] + xylitol [extracellular] -> H+ [cytoplasm] + xylitol [cytoplasm]
   Genes: KLMA_80005

19871. symport: H+, xylitol [e]<=>[c] (r_1398_17_rvs)
   H+ [cytoplasm] + xylitol [cytoplasm] -> H+ [extracellular] + xylitol [extracellular]
   Genes: KLMA_80005

19872. symport: H+, xylitol [e]<=>[c] (r_1398_18_fwd)
   H+ [extracellular] + xylitol [extracellular] -> H+ [cytoplasm] + xylitol [cytoplasm]
   Genes: KLMA_20638

19873. symport: H+, xylitol [e]<=>[c] (r_1398_18_rvs)
   H+ [cytoplasm] + xylitol [cytoplasm] -> H+ [extracellular] + xylitol [extracellular]
   Genes: KLMA_20638

19874. symport: H+, xylitol [e]<=>[c] (r_1398_19_fwd)
   H+ [extracellular] + xylitol [extracellular] -> H+ [cytoplasm] + xylitol [cytoplasm]
   Genes: KLMA_50363

19875. symport: H+, xylitol [e]<=>[c] (r_1398_19_rvs)
   H+ [cytoplasm] + xylitol [cytoplasm] -> H+ [extracellular] + xylitol [extracellular]
   Genes: KLMA_50363

19876. symport: H+, xylitol [e]<=>[c] (r_1398_1_fwd)
   H+ [extracellular] + xylitol [extracellular] -> H+ [cytoplasm] + xylitol [cytoplasm]
   Genes: KLMA_10545

19877. symport: H+, xylitol [e]<=>[c] (r_1398_1_rvs)
   H+ [cytoplasm] + xylitol [cytoplasm] -> H+ [extracellular] + xylitol [extracellular]
   Genes: KLMA_10545

19878. symport: H+, xylitol [e]<=>[c] (r_1398_20_fwd)
   H+ [extracellular] + xylitol [extracellular] -> H+ [cytoplasm] + xylitol [cytoplasm]
   Genes: KLMA_50364

19879. symport: H+, xylitol [e]<=>[c] (r_1398_20_rvs)
   H+ [cytoplasm] + xylitol [cytoplasm] -> H+ [extracellular] + xylitol [extracellular]
   Genes: KLMA_50364

19880. symport: H+, xylitol [e]<=>[c] (r_1398_21_fwd)
   H+ [extracellular] + xylitol [extracellular] -> H+ [cytoplasm] + xylitol [cytoplasm]
   Genes: KLMA_60507

19881. symport: H+, xylitol [e]<=>[c] (r_1398_21_rvs)
   H+ [cytoplasm] + xylitol [cytoplasm] -> H+ [extracellular] + xylitol [extracellular]
   Genes: KLMA_60507

19882. symport: H+, xylitol [e]<=>[c] (r_1398_22_fwd)
   H+ [extracellular] + xylitol [extracellular] -> H+ [cytoplasm] + xylitol [cytoplasm]
   Genes: KLMA_30607

19883. symport: H+, xylitol [e]<=>[c] (r_1398_22_rvs)
   H+ [cytoplasm] + xylitol [cytoplasm] -> H+ [extracellular] + xylitol [extracellular]
   Genes: KLMA_30607

19884. symport: H+, xylitol [e]<=>[c] (r_1398_23_fwd)
   H+ [extracellular] + xylitol [extracellular] -> H+ [cytoplasm] + xylitol [cytoplasm]
   Genes: KLMA_60180

19885. symport: H+, xylitol [e]<=>[c] (r_1398_23_rvs)
   H+ [cytoplasm] + xylitol [cytoplasm] -> H+ [extracellular] + xylitol [extracellular]
   Genes: KLMA_60180

19886. symport: H+, xylitol [e]<=>[c] (r_1398_24_fwd)
   H+ [extracellular] + xylitol [extracellular] -> H+ [cytoplasm] + xylitol [cytoplasm]
   Genes: KLMA_70145

19887. symport: H+, xylitol [e]<=>[c] (r_1398_24_rvs)
   H+ [cytoplasm] + xylitol [cytoplasm] -> H+ [extracellular] + xylitol [extracellular]
   Genes: KLMA_70145

19888. symport: H+, xylitol [e]<=>[c] (r_1398_25_fwd)
   H+ [extracellular] + xylitol [extracellular] -> H+ [cytoplasm] + xylitol [cytoplasm]
   Genes: KLMA_80101

19889. symport: H+, xylitol [e]<=>[c] (r_1398_25_rvs)
   H+ [cytoplasm] + xylitol [cytoplasm] -> H+ [extracellular] + xylitol [extracellular]
   Genes: KLMA_80101

19890. symport: H+, xylitol [e]<=>[c] (r_1398_2_fwd)
   H+ [extracellular] + xylitol [extracellular] -> H+ [cytoplasm] + xylitol [cytoplasm]
   Genes: KLMA_10546

19891. symport: H+, xylitol [e]<=>[c] (r_1398_2_rvs)
   H+ [cytoplasm] + xylitol [cytoplasm] -> H+ [extracellular] + xylitol [extracellular]
   Genes: KLMA_10546

19892. symport: H+, xylitol [e]<=>[c] (r_1398_3_fwd)
   H+ [extracellular] + xylitol [extracellular] -> H+ [cytoplasm] + xylitol [cytoplasm]
   Genes: KLMA_10547

19893. symport: H+, xylitol [e]<=>[c] (r_1398_3_rvs)
   H+ [cytoplasm] + xylitol [cytoplasm] -> H+ [extracellular] + xylitol [extracellular]
   Genes: KLMA_10547

19894. symport: H+, xylitol [e]<=>[c] (r_1398_4_fwd)
   H+ [extracellular] + xylitol [extracellular] -> H+ [cytoplasm] + xylitol [cytoplasm]
   Genes: KLMA_50032

19895. symport: H+, xylitol [e]<=>[c] (r_1398_4_rvs)
   H+ [cytoplasm] + xylitol [cytoplasm] -> H+ [extracellular] + xylitol [extracellular]
   Genes: KLMA_50032

19896. symport: H+, xylitol [e]<=>[c] (r_1398_5_fwd)
   H+ [extracellular] + xylitol [extracellular] -> H+ [cytoplasm] + xylitol [cytoplasm]
   Genes: KLMA_80389

19897. symport: H+, xylitol [e]<=>[c] (r_1398_5_rvs)
   H+ [cytoplasm] + xylitol [cytoplasm] -> H+ [extracellular] + xylitol [extracellular]
   Genes: KLMA_80389

19898. symport: H+, xylitol [e]<=>[c] (r_1398_6_fwd)
   H+ [extracellular] + xylitol [extracellular] -> H+ [cytoplasm] + xylitol [cytoplasm]
   Genes: KLMA_70003

19899. symport: H+, xylitol [e]<=>[c] (r_1398_6_rvs)
   H+ [cytoplasm] + xylitol [cytoplasm] -> H+ [extracellular] + xylitol [extracellular]
   Genes: KLMA_70003

19900. symport: H+, xylitol [e]<=>[c] (r_1398_7_fwd)
   H+ [extracellular] + xylitol [extracellular] -> H+ [cytoplasm] + xylitol [cytoplasm]
   Genes: KLMA_80273

19901. symport: H+, xylitol [e]<=>[c] (r_1398_7_rvs)
   H+ [cytoplasm] + xylitol [cytoplasm] -> H+ [extracellular] + xylitol [extracellular]
   Genes: KLMA_80273

19902. symport: H+, xylitol [e]<=>[c] (r_1398_8_fwd)
   H+ [extracellular] + xylitol [extracellular] -> H+ [cytoplasm] + xylitol [cytoplasm]
   Genes: KLMA_50360

19903. symport: H+, xylitol [e]<=>[c] (r_1398_8_rvs)
   H+ [cytoplasm] + xylitol [cytoplasm] -> H+ [extracellular] + xylitol [extracellular]
   Genes: KLMA_50360

19904. symport: H+, xylitol [e]<=>[c] (r_1398_9_fwd)
   H+ [extracellular] + xylitol [extracellular] -> H+ [cytoplasm] + xylitol [cytoplasm]
   Genes: KLMA_50361

19905. symport: H+, xylitol [e]<=>[c] (r_1398_9_rvs)
   H+ [cytoplasm] + xylitol [cytoplasm] -> H+ [extracellular] + xylitol [extracellular]
   Genes: KLMA_50361

19906. symport: putrescine, H+ [e]=>[c] (r_1401_1)
   H+ [extracellular] + putrescine [extracellular] -> H+ [cytoplasm] + putrescine [cytoplasm]
   Genes: KLMA_50040

19907. antiport: H+, putrescine [e]<=>[c] (r_1497_1_fwd)
   putrescine [cytoplasm] + H+ [extracellular] -> H+ [cytoplasm] + putrescine [extracellular]
   Genes: KLMA_10789

19908. symport: putrescine, H+ [e]=>[c] (r_1401_10)
   H+ [extracellular] + putrescine [extracellular] -> H+ [cytoplasm] + putrescine [cytoplasm]
   Genes: KLMA_20833

19909. antiport: H+, putrescine [e]<=>[c] (r_1497_2_fwd)
   putrescine [cytoplasm] + H+ [extracellular] -> H+ [cytoplasm] + putrescine [extracellular]
   Genes: KLMA_50233

19910. symport: putrescine, H+ [e]=>[c] (r_1401_11)
   H+ [extracellular] + putrescine [extracellular] -> H+ [cytoplasm] + putrescine [cytoplasm]
   Genes: KLMA_50637

19911. antiport: H+, putrescine [e]<=>[c] (r_1497_3_fwd)
   putrescine [cytoplasm] + H+ [extracellular] -> H+ [cytoplasm] + putrescine [extracellular]
   Genes: KLMA_40096

19912. symport: putrescine, H+ [e]=>[c] (r_1401_12)
   H+ [extracellular] + putrescine [extracellular] -> H+ [cytoplasm] + putrescine [cytoplasm]
   Genes: KLMA_10106

19913. antiport: H+, putrescine [e]<=>[c] (r_1497_4_fwd)
   putrescine [cytoplasm] + H+ [extracellular] -> H+ [cytoplasm] + putrescine [extracellular]
   Genes: KLMA_20544